iEC1364_W_unique_nar7glu (ivanmm25/FLYCOP_tools): Glutamate metabolism
Organism: an organism or community that the file does not name
6 reactions and 11 genes.
The model file names no subsystems; reactions are grouped by the subsystem or pathway that their identifiers have in BiGG, VMH, KEGG or MetaCyc, so a group may be only a fragment of its pathway.

reaction | equation | compartment | EC | gene rule | PMID
Glutaminase | H2O + L-Glutamine -> Ammonium + L-Glutamate | periplasm | 1.4.1.13, 1.4.7.1, 3.5.1.2 | ECW_m3215 | -
Glutamate Decarboxylase | L-Glutamate + H+ -> CO2 + 4-Aminobutanoate | cytosol | 4.1.1.15 | ECW_m3780 or ECW_m1621 | -
Glutamate dehydrogenase (NADP) | H2O + NADP+ + L-Glutamate <-> Ammonium + H+ + NADPH + 2-Oxoglutarate | cytosol | 1.4.1.13, 1.4.1.3, 1.4.1.4 | ECW_m1930 | -
Glutamate synthase (NADPH) | L-Glutamine + H+ + NADPH + 2-Oxoglutarate -> NADP+ + 2 L-Glutamate | cytosol | 1.4.1.13 | ECW_m3485 and ECW_m3486 | -
Glutamine synthetase | Ammonium + L-Glutamate + ATP -> ADP + L-Glutamine + Phosphate + H+ | cytosol | 6.3.1.2 | ECW_m4174 or ECW_m1393 | -
Glutaminase | H2O + L-Glutamine -> Ammonium + L-Glutamate | cytosol | 1.4.1.13, 1.4.7.1, 3.5.1.2 | ECW_m1982 or ECW_m0558 or ECW_m1653 | -

Genes: ECW_m3780, ECW_m1621, ECW_m1930, ECW_m1982, ECW_m0558, ECW_m1653, ECW_m3215, ECW_m3485, ECW_m3486, ECW_m4174, ECW_m1393